# Biosynthesis of cofactors - Chlorobium phaeovibrioides
KEGG pathway pvi01240
Organism: Chlorobium phaeovibrioides (Prokaryotes > Bacteria > Chlorobiota > Chlorobium)
Derived from the reference map by orthology, which does not show that the pathway is active here.
Class: Pathway map

[Heme biosynthesis, plants and bacteria, glutamate => heme (module M00121, complete in this genome)]
Step 1: L-Glutamate => L-Glutamyl-tRNA(Glu). tRNA(Glu) + L-Glutamate + ATP <=> L-Glutamyl-tRNA(Glu) + Diphosphate + AMP (R05578, EC 6.1.1.17). Catalysed by glutamyl-tRNA synthetase: Cvib_1503.
Step 2: L-Glutamyl-tRNA(Glu) => (S)-4-Amino-5-oxopentanoate. L-Glutamyl-tRNA(Glu) + NADPH + H+ <=> (S)-4-Amino-5-oxopentanoate + tRNA(Glu) + NADP+ (R04109, EC 1.2.1.70). Catalysed by glutamyl-tRNA reductase: Cvib_1244.
Step 3: (S)-4-Amino-5-oxopentanoate => 5-Aminolevulinate. 5-Aminolevulinate <=> (S)-4-Amino-5-oxopentanoate (R02272, EC 5.4.3.8). Catalysed by glutamate-1-semialdehyde 2,1-aminomutase: Cvib_1681.
Step 4: 5-Aminolevulinate => Porphobilinogen. 2 5-Aminolevulinate <=> Porphobilinogen + 2 H2O (R00036, EC 4.2.1.24). Catalysed by porphobilinogen synthase: Cvib_1252.
Step 5: Porphobilinogen => Hydroxymethylbilane. 4 Porphobilinogen + H2O <=> Hydroxymethylbilane + 4 Ammonia (R00084, EC 2.5.1.61). Catalysed by hydroxymethylbilane synthase: Cvib_1245.
Step 6: Hydroxymethylbilane => Uroporphyrinogen III. Hydroxymethylbilane <=> Uroporphyrinogen III + H2O (R03165, EC 4.2.1.75). Catalysed by uroporphyrinogen-III synthase: Cvib_1246; uroporphyrinogen III methyltransferase / synthase: Cvib_0053.
Step 7: Uroporphyrinogen III => Coproporphyrinogen III. Uroporphyrinogen III <=> Coproporphyrinogen III + 4 CO2 (R03197, EC 4.1.1.37). Catalysed by uroporphyrinogen decarboxylase: Cvib_1635.
Step 8: Coproporphyrinogen III => Protoporphyrinogen IX. Coproporphyrinogen III + 2 S-Adenosyl-L-methionine <=> Protoporphyrinogen IX + 2 CO2 + 2 L-Methionine + 2 5'-Deoxyadenosine (R06895, EC 1.3.98.3). Catalysed by oxygen-independent coproporphyrinogen III oxidase: Cvib_1370.
Step 9: Protoporphyrinogen IX => Protoporphyrin. Protoporphyrinogen IX + 3 Oxygen <=> Protoporphyrin + 3 Hydrogen peroxide (R03222, EC 1.3.3.4). Catalysed by protoporphyrinogen/coproporphyrinogen III oxidase: Cvib_0356.
Step 10: Protoporphyrin => Heme. Protoporphyrin + Fe2+ <=> Heme + 2 H+ (R00310, EC 4.98.1.1). Catalysed by protoporphyrin/coproporphyrin ferrochelatase: Cvib_1664.

[Menaquinone biosynthesis, chorismate (+ polyprenyl-PP) => menaquinol (module M00116, complete in this genome)]
Step 1: Chorismate <=> Isochorismate (R01717, EC 5.4.4.2). Catalysed by menaquinone-specific isochorismate synthase: Cvib_0398.
Step 2: Isochorismate => 2-Succinyl-5-enolpyruvyl-6-hydroxy-3-cyclohexene-1-carboxylate. Isochorismate + 2-Oxoglutarate <=> 2-Succinyl-5-enolpyruvyl-6-hydroxy-3-cyclohexene-1-carboxylate + CO2 (R08165, EC 2.2.1.9). Catalysed by 2-succinyl-5-enolpyruvyl-6-hydroxy-3-cyclohexene-1-carboxylate synthase: Cvib_0397.
Step 3: 2-Succinyl-5-enolpyruvyl-6-hydroxy-3-cyclohexene-1-carboxylate => (1R,6R)-6-Hydroxy-2-succinylcyclohexa-2,4-diene-1-carboxylate. 2-Succinyl-5-enolpyruvyl-6-hydroxy-3-cyclohexene-1-carboxylate <=> (1R,6R)-6-Hydroxy-2-succinylcyclohexa-2,4-diene-1-carboxylate + Pyruvate (R08166, EC 4.2.99.20). Catalysed by 2-succinyl-6-hydroxy-2,4-cyclohexadiene-1-carboxylate synthase: Cvib_0395.
Step 4: (1R,6R)-6-Hydroxy-2-succinylcyclohexa-2,4-diene-1-carboxylate => 2-Succinylbenzoate. 2-Succinylbenzoate + H2O <=> (1R,6R)-6-Hydroxy-2-succinylcyclohexa-2,4-diene-1-carboxylate (R04031, EC 4.2.1.113). Catalysed by o-succinylbenzoate synthase: Cvib_0393.
Step 5: 2-Succinylbenzoate => 2-Succinylbenzoyl-CoA. ATP + 2-Succinylbenzoate + CoA <=> AMP + Diphosphate + 2-Succinylbenzoyl-CoA (R04030, EC 6.2.1.26). Catalysed by o-succinylbenzoate---CoA ligase: Cvib_0392.
Step 6: 2-Succinylbenzoyl-CoA => 1,4-Dihydroxy-2-naphthoyl-CoA. 2-Succinylbenzoyl-CoA <=> 1,4-Dihydroxy-2-naphthoyl-CoA + H2O (R07263, EC 4.1.3.36). Catalysed by naphthoate synthase: Cvib_0394.
Step 7: 1,4-Dihydroxy-2-naphthoyl-CoA => 1,4-Dihydroxy-2-naphthoate. 1,4-Dihydroxy-2-naphthoyl-CoA + H2O <=> 1,4-Dihydroxy-2-naphthoate + CoA (R07262, EC 3.1.2.28). Catalysed by 1,4-dihydroxy-2-naphthoyl-CoA hydrolase: Cvib_1050.
Step 8: 1,4-Dihydroxy-2-naphthoate + all-trans-Polyprenyl diphosphate => Demethylmenaquinol. all-trans-Polyprenyl diphosphate + 1,4-Dihydroxy-2-naphthoate <=> Demethylmenaquinol + Diphosphate + CO2 (R10757, EC 2.5.1.74). Catalysed by 1,4-dihydroxy-2-naphthoate polyprenyltransferase: Cvib_1335.
Step 9: Demethylmenaquinol => Menaquinol. Demethylmenaquinol + S-Adenosyl-L-methionine <=> Menaquinol + S-Adenosyl-L-homocysteine (R09736, EC 2.1.1.163). Catalysed by demethylmenaquinone methyltransferase / 2-methoxy-6-polyprenyl-1,4-benzoquinol methylase: Cvib_1482.

[Pyrimidine ribonucleotide biosynthesis, UMP => UDP/UTP,CDP/CTP (module M00052, complete in this genome)]
Step 1: UMP <=> UDP. ATP + UMP <=> ADP + UDP (R00158, EC 2.7.4.22). Catalysed by uridylate kinase: Cvib_0460.
Step 2: UDP <=> UTP. ATP + UDP <=> ADP + UTP (R00156, EC 2.7.4.6). Catalysed by nucleoside-diphosphate kinase: Cvib_0295.
Step 3: UTP => CTP. ATP + UTP + Ammonia <=> ADP + Orthophosphate + CTP (R00571, EC 6.3.4.2). Catalysed by CTP synthase: Cvib_0173. Alternatively: ATP + UTP + L-Glutamine + H2O <=> ADP + Orthophosphate + CTP + L-Glutamate (R00573, EC 6.3.4.2). Catalysed by CTP synthase: Cvib_0173.
Step 4: CTP <=> CDP. ATP + CDP <=> ADP + CTP (R00570, EC 2.7.4.6). Catalysed by nucleoside-diphosphate kinase: Cvib_0295.

[NAD biosynthesis, aspartate => quinolinate => NAD (module M00115, complete in this genome)]
Step 1: L-Aspartate => Iminoaspartate. L-Aspartate + Oxygen <=> Iminoaspartate + Hydrogen peroxide (R00481, EC 1.4.3.16). Catalysed by L-aspartate oxidase: Cvib_1210.
Step 2: Iminoaspartate => Quinolinate. Quinolinate + 2 H2O + Orthophosphate <=> Iminoaspartate + Glycerone phosphate (R04292, EC 2.5.1.72). Catalysed by quinolinate synthase: Cvib_1201.
Step 3: Quinolinate => Nicotinate D-ribonucleotide. Nicotinate D-ribonucleotide + Diphosphate + CO2 <=> Quinolinate + 5-Phospho-alpha-D-ribose 1-diphosphate (R03348, EC 2.4.2.19). Catalysed by nicotinate-nucleotide pyrophosphorylase (carboxylating): Cvib_0335.
Step 4: Nicotinate D-ribonucleotide => Deamino-NAD+. ATP + Nicotinate D-ribonucleotide <=> Diphosphate + Deamino-NAD+ (R03005, EC 2.7.7.18). Catalysed by nicotinate-nucleotide adenylyltransferase: Cvib_1733.
Step 5: Deamino-NAD+ => NAD+. ATP + Deamino-NAD+ + Ammonia <=> AMP + Diphosphate + NAD+ (R00189, EC 6.3.1.5). Catalysed by NAD+ synthase: Cvib_1211.

[Coenzyme A biosynthesis, pantothenate => CoA (module M00120, complete in this genome)]
Step 1: Pantothenate => D-4'-Phosphopantothenate. ATP + Pantothenate <=> ADP + D-4'-Phosphopantothenate (R03018, EC 2.7.1.33). Catalysed by type III pantothenate kinase: Cvib_1227.
Step 2: D-4'-Phosphopantothenate => (R)-4'-Phosphopantothenoyl-L-cysteine. CTP + D-4'-Phosphopantothenate + L-Cysteine <=> CMP + Diphosphate + (R)-4'-Phosphopantothenoyl-L-cysteine (R04231, EC 6.3.2.5). Catalysed by phosphopantothenoylcysteine decarboxylase / phosphopantothenate---cysteine ligase: Cvib_1568.
Step 3: (R)-4'-Phosphopantothenoyl-L-cysteine => Pantetheine 4'-phosphate. (R)-4'-Phosphopantothenoyl-L-cysteine <=> Pantetheine 4'-phosphate + CO2 (R03269, EC 4.1.1.36). Catalysed by phosphopantothenoylcysteine decarboxylase / phosphopantothenate---cysteine ligase: Cvib_1568.
Step 4: Pantetheine 4'-phosphate => Dephospho-CoA. ATP + Pantetheine 4'-phosphate <=> Diphosphate + Dephospho-CoA (R03035, EC 2.7.7.3). Catalysed by pantetheine-phosphate adenylyltransferase: Cvib_0767.
Step 5: Dephospho-CoA => CoA. ATP + Dephospho-CoA <=> ADP + CoA (R00130, EC 2.7.1.24). Catalysed by dephospho-CoA kinase: Cvib_0976.

[Biotin biosynthesis, pimeloyl-ACP/CoA => biotin (module M00123, complete in this genome)]
Step 1: Pimeloyl-[acyl-carrier protein] => 8-Amino-7-oxononanoate. Pimeloyl-[acyl-carrier protein] + L-Alanine <=> 8-Amino-7-oxononanoate + Acyl-carrier protein + CO2 (R10124, EC 2.3.1.47). Catalysed by 8-amino-7-oxononanoate synthase: Cvib_1710.
Step 2: New starting compound: Pimeloyl-CoA => 8-Amino-7-oxononanoate. Pimeloyl-CoA + L-Alanine <=> 8-Amino-7-oxononanoate + CoA + CO2 (R03210, EC 2.3.1.47). Catalysed by 8-amino-7-oxononanoate synthase: Cvib_1710.
Step 3: 8-Amino-7-oxononanoate => 7,8-Diaminononanoate. S-Adenosyl-L-methionine + 8-Amino-7-oxononanoate <=> S-Adenosyl-4-methylthio-2-oxobutanoate + 7,8-Diaminononanoate (R03231, EC 2.6.1.62). Catalysed by adenosylmethionine---8-amino-7-oxononanoate aminotransferase: Cvib_1706.
Step 4: 7,8-Diaminononanoate => Dethiobiotin. ATP + 7,8-Diaminononanoate + CO2 <=> ADP + Orthophosphate + Dethiobiotin (R03182, EC 6.3.3.3). Catalysed by dethiobiotin synthetase: Cvib_1707.
Step 5: Dethiobiotin => Biotin. Dethiobiotin + Sulfur donor + 2 S-Adenosyl-L-methionine + 2 e- + 2 H+ <=> Biotin + 2 L-Methionine + 2 5'-Deoxyadenosine (R01078, EC 2.8.1.6). Catalysed by biotin synthase: Cvib_1711.

[Adenine ribonucleotide biosynthesis, IMP => ADP,ATP (module M00049, complete in this genome)]
Step 1: IMP => N6-(1,2-Dicarboxyethyl)-AMP. GTP + IMP + L-Aspartate <=> GDP + Orthophosphate + N6-(1,2-Dicarboxyethyl)-AMP (R01135, EC 6.3.4.4). Catalysed by adenylosuccinate synthase: Cvib_0279.
Step 2: N6-(1,2-Dicarboxyethyl)-AMP => AMP. N6-(1,2-Dicarboxyethyl)-AMP <=> Fumarate + AMP (R01083, EC 4.3.2.2). Catalysed by adenylosuccinate lyase: Cvib_0800.
Step 3: AMP => ADP. ATP + AMP <=> 2 ADP (R00127, EC 2.7.4.3). Catalysed by adenylate kinase: Cvib_0952.
Step 4: ADP => ATP. ATP + NDP <=> ADP + Nucleoside triphosphate (R00331, EC 2.7.4.6). Catalysed by nucleoside-diphosphate kinase: Cvib_0295.

[Cobalamin biosynthesis, cobyrinate a,c-diamide => cobalamin (module M00122, partly present)]
Step 1: Cob(II)yrinate a,c diamide => Adenosyl cobyrinate a,c diamide. 2 ATP + 2 Cob(II)yrinate a,c diamide + [Reduced NADPH---hemoprotein reductase] <=> 2 Triphosphate + 2 Adenosyl cobyrinate a,c diamide + [Oxidized NADPH---hemoprotein reductase] (R12184, EC 2.5.1.17). Catalysed by cob(I)alamin adenosyltransferase: Cvib_0817.
Step 2: Adenosyl cobyrinate a,c diamide => Adenosyl cobyrinate hexaamide. Adenosyl cobyrinate a,c diamide + 4 L-Glutamine + 4 ATP + 4 H2O <=> Adenosyl cobyrinate hexaamide + 4 L-Glutamate + 4 Orthophosphate + 4 ADP (R05225, EC 6.3.5.10). Catalysed by adenosylcobyric acid synthase: Cvib_0814.
Step 3: Adenosyl cobyrinate hexaamide => Adenosyl cobinamide. ATP + Adenosyl cobyrinate hexaamide + (R)-1-Aminopropan-2-ol <=> ADP + Orthophosphate + Adenosyl cobinamide (R07302, EC 6.3.1.10). Catalysed by adenosylcobinamide-phosphate synthase: Cvib_0816.
Step 4: Adenosyl cobinamide => Adenosyl cobinamide phosphate. Adenosyl cobinamide + ATP <=> Adenosyl cobinamide phosphate + ADP (R05221, EC 2.7.1.156). Catalysed by adenosylcobinamide kinase / adenosylcobinamide-phosphate guanylyltransferase: Cvib_0821. Alternatively: Adenosyl cobinamide + GTP <=> Adenosyl cobinamide phosphate + GDP (R06558, EC 2.7.1.156). Catalysed by adenosylcobinamide kinase / adenosylcobinamide-phosphate guanylyltransferase: Cvib_0821.
* Alternative to steps 3-4: Adenosyl cobyrinate hexaamide => Adenosyl cobinamide phosphate. Adenosyl cobyrinate hexaamide + D-1-Aminopropan-2-ol O-phosphate + ATP <=> Adenosyl cobinamide phosphate + ADP + Orthophosphate (R06529, EC 6.3.1.10). Catalysed by adenosylcobinamide-phosphate synthase: Cvib_0816.
Step 5: Adenosyl cobinamide phosphate => Adenosine-GDP-cobinamide. Adenosyl cobinamide phosphate + GTP <=> Adenosine-GDP-cobinamide + Diphosphate (R05222, EC 2.7.7.62). Catalysed by adenosylcobinamide kinase / adenosylcobinamide-phosphate guanylyltransferase: Cvib_0821.
Step 6: New starting compound: Dimethylbenzimidazole => N1-(5-Phospho-alpha-D-ribosyl)-5,6-dimethylbenzimidazole. Nicotinate D-ribonucleotide + Dimethylbenzimidazole <=> Nicotinate + N1-(5-Phospho-alpha-D-ribosyl)-5,6-dimethylbenzimidazole + H+ (R04148, EC 2.4.2.21). Catalysed by nicotinate-nucleotide--dimethylbenzimidazole phosphoribosyltransferase: Cvib_0822.
Step 7: N1-(5-Phospho-alpha-D-ribosyl)-5,6-dimethylbenzimidazole => alpha-Ribazole. Reaction R04594. No gene is listed for this step.
Step 8: Adenosine-GDP-cobinamide + alpha-Ribazole => Cobamide coenzyme. Cobamide coenzyme + GMP <=> Adenosine-GDP-cobinamide + alpha-Ribazole (R05223, EC 2.7.8.26). Catalysed by adenosylcobinamide-GDP ribazoletransferase: Cvib_0823.

[Riboflavin biosynthesis, plants and bacteria, GTP => riboflavin/FMN/FAD (module M00125, partly present)]
Step 1: GTP => 2,5-Diamino-6-(5-phospho-D-ribosylamino)pyrimidin-4(3H)-one. GTP + 4 H2O <=> Formate + 2,5-Diamino-6-(5-phospho-D-ribosylamino)pyrimidin-4(3H)-one + 2 Orthophosphate (R00425, EC 3.5.4.25). Catalysed by 3,4-dihydroxy 2-butanone 4-phosphate synthase / GTP cyclohydrolase II: Cvib_1382.
Step 2: 2,5-Diamino-6-(5-phospho-D-ribosylamino)pyrimidin-4(3H)-one => 5-Amino-6-(5'-phosphoribosylamino)uracil. 2,5-Diamino-6-(5-phospho-D-ribosylamino)pyrimidin-4(3H)-one + H2O <=> 5-Amino-6-(5'-phosphoribosylamino)uracil + Ammonia (R03459, EC 3.5.4.26). Catalysed by diaminohydroxyphosphoribosylaminopyrimidine deaminase / 5-amino-6-(5-phosphoribosylamino)uracil reductase: Cvib_1105.
Step 3: 5-Amino-6-(5'-phosphoribosylamino)uracil => 5-Amino-6-(5'-phospho-D-ribitylamino)uracil. 5-Amino-6-(5'-phospho-D-ribitylamino)uracil + NADP+ <=> 5-Amino-6-(5'-phosphoribosylamino)uracil + NADPH + H+ (R03458, EC 1.1.1.193). Catalysed by diaminohydroxyphosphoribosylaminopyrimidine deaminase / 5-amino-6-(5-phosphoribosylamino)uracil reductase: Cvib_1105.
Step 4: 5-Amino-6-(5'-phospho-D-ribitylamino)uracil => 5-Amino-6-(1-D-ribitylamino)uracil. Reaction R07280. No gene is listed for this step.
Step 5: New starting compound: D-Ribulose 5-phosphate => L-3,4-Dihydroxybutan-2-one 4-phosphate. D-Ribulose 5-phosphate <=> L-3,4-Dihydroxybutan-2-one 4-phosphate + Formate (R07281, EC 4.1.99.12). Catalysed by 3,4-dihydroxy 2-butanone 4-phosphate synthase / GTP cyclohydrolase II: Cvib_1382.
Step 6: 5-Amino-6-(1-D-ribitylamino)uracil + L-3,4-Dihydroxybutan-2-one 4-phosphate => 6,7-Dimethyl-8-(D-ribityl)lumazine. 5-Amino-6-(1-D-ribitylamino)uracil + L-3,4-Dihydroxybutan-2-one 4-phosphate <=> 6,7-Dimethyl-8-(D-ribityl)lumazine + 2 H2O + Orthophosphate (R04457, EC 2.5.1.78). Catalysed by 6,7-dimethyl-8-ribityllumazine synthase: Cvib_1632.
Step 7: 6,7-Dimethyl-8-(D-ribityl)lumazine => Riboflavin. 2 6,7-Dimethyl-8-(D-ribityl)lumazine <=> Riboflavin + 5-Amino-6-(1-D-ribitylamino)uracil (R00066, EC 2.5.1.9). Catalysed by riboflavin synthase: Cvib_1102.
Step 8: Riboflavin => FMN. ATP + Riboflavin <=> ADP + FMN (R00549, EC 2.7.1.26). Catalysed by riboflavin kinase / FMN adenylyltransferase: Cvib_1558.
Step 9: FMN => FAD. ATP + FMN <=> Diphosphate + FAD (R00161, EC 2.7.7.2). Catalysed by riboflavin kinase / FMN adenylyltransferase: Cvib_1558.

[Pimeloyl-ACP biosynthesis, BioC-BioH pathway, malonyl-ACP => pimeloyl-ACP (module M00572, partly present)]
Step 1: Malonyl-[acyl-carrier protein] => Malonyl-[acp] methyl ester. S-Adenosyl-L-methionine + Malonyl-[acyl-carrier protein] <=> S-Adenosyl-L-homocysteine + Malonyl-[acp] methyl ester (R09543, EC 2.1.1.197). Catalysed by malonyl-CoA O-methyltransferase: Cvib_1708.
Step 2: Malonyl-[acp] methyl ester => 3-Ketoglutaryl-[acp] methyl ester. Malonyl-[acp] methyl ester + Malonyl-[acyl-carrier protein] <=> 3-Ketoglutaryl-[acp] methyl ester + CO2 + Acyl-carrier protein (R10115, EC 2.3.1.179). Catalysed by 3-oxoacyl-[acyl-carrier-protein] synthase II: Cvib_0196.
Step 3: 3-Ketoglutaryl-[acp] methyl ester => 3-Hydroxyglutaryl-[acp] methyl ester. 3-Ketoglutaryl-[acp] methyl ester + NADPH + H+ <=> 3-Hydroxyglutaryl-[acp] methyl ester + NADP+ (R10116, EC 1.1.1.100). Catalysed by 3-oxoacyl-[acyl-carrier protein] reductase: Cvib_0198.
Step 4: 3-Hydroxyglutaryl-[acp] methyl ester => Enoylglutaryl-[acp] methyl ester. Reaction R10117. No gene is listed for this step.
Step 5: Enoylglutaryl-[acp] methyl ester => Glutaryl-[acp] methyl ester. Enoylglutaryl-[acp] methyl ester + NADPH + H+ <=> Glutaryl-[acp] methyl ester + NADP+ (R10118, EC 1.3.1.10). Catalysed by enoyl-[acyl-carrier protein] reductase I: Cvib_0506.
Step 6: Glutaryl-[acp] methyl ester => 3-Ketopimeloyl-[acp] methyl ester. Glutaryl-[acp] methyl ester + Malonyl-[acyl-carrier protein] <=> 3-Ketopimeloyl-[acp] methyl ester + CO2 + Acyl-carrier protein (R10119, EC 2.3.1.179). Catalysed by 3-oxoacyl-[acyl-carrier-protein] synthase II: Cvib_0196.
Step 7: 3-Ketopimeloyl-[acp] methyl ester => 3-Hydroxypimeloyl-[acp] methyl ester. 3-Ketopimeloyl-[acp] methyl ester + NADPH + H+ <=> 3-Hydroxypimeloyl-[acp] methyl ester + NADP+ (R10120, EC 1.1.1.100). Catalysed by 3-oxoacyl-[acyl-carrier protein] reductase: Cvib_0198.
Step 8: 3-Hydroxypimeloyl-[acp] methyl ester => Enoylpimeloyl-[acp] methyl ester. Reaction R10121. No gene is listed for this step.
Step 9: Enoylpimeloyl-[acp] methyl ester => Pimeloyl-[acyl-carrier protein] methyl ester. Enoylpimeloyl-[acp] methyl ester + NADPH + H+ <=> Pimeloyl-[acyl-carrier protein] methyl ester + NADP+ (R10122, EC 1.3.1.10). Catalysed by enoyl-[acyl-carrier protein] reductase I: Cvib_0506.
Step 10: Pimeloyl-[acyl-carrier protein] methyl ester => Pimeloyl-[acyl-carrier protein]. Pimeloyl-[acyl-carrier protein] methyl ester + H2O <=> Pimeloyl-[acyl-carrier protein] + Methanol (R09725, EC 3.1.1.85). Catalysed by pimeloyl-[acyl-carrier protein] methyl ester esterase: Cvib_1709.

[Heme biosynthesis, bacteria, glutamyl-tRNA => coproporphyrin III => heme (module M00926, partly present)]
Step 1: L-Glutamyl-tRNA(Glu) => (S)-4-Amino-5-oxopentanoate. Reaction R04109 (Cvib_1244), as in step 2 of module M00121.
Step 2: (S)-4-Amino-5-oxopentanoate => 5-Aminolevulinate. Reaction R02272 (Cvib_1681), as in step 3 of module M00121.
Step 3: 5-Aminolevulinate => Porphobilinogen. Reaction R00036 (Cvib_1252), as in step 4 of module M00121.
Step 4: Porphobilinogen => Hydroxymethylbilane. Reaction R00084 (Cvib_1245), as in step 5 of module M00121.
Step 5: Hydroxymethylbilane => Uroporphyrinogen III. Reaction R03165 (Cvib_1246, Cvib_0053), as in step 6 of module M00121.
Step 6: Uroporphyrinogen III => Coproporphyrinogen III. Reaction R03197 (Cvib_1635), as in step 7 of module M00121.
Step 7: Coproporphyrinogen III => Coproporphyrin III. Coproporphyrinogen III + 3 Oxygen <=> Coproporphyrin III + 3 Hydrogen peroxide (R04178, EC 1.3.3.15). Catalysed by protoporphyrinogen/coproporphyrinogen III oxidase: Cvib_0356.
Step 8: Coproporphyrin III => Fe-coproporphyrin III. Fe-coproporphyrin III + 2 H+ <=> Coproporphyrin III + Fe2+ (R11329, EC 4.99.1.9). Catalysed by protoporphyrin/coproporphyrin ferrochelatase: Cvib_1664.
Step 9: Fe-coproporphyrin III => Heme. Reaction R11522. No gene is listed for this step.

[De novo pyrimidine biosynthesis, glutamine (+ PRPP) => UMP (module M00051, partly present)]
Step 1: L-Glutamine => Carbamoyl phosphate. 2 ATP + L-Glutamine + HCO3- + H2O <=> 2 ADP + Orthophosphate + L-Glutamate + Carbamoyl phosphate (R00575, EC 6.3.5.5). Catalysed by carbamoyl-phosphate synthase large subunit: Cvib_1383, Cvib_1440; carbamoyl-phosphate synthase small subunit: Cvib_0222.
Step 2: Carbamoyl phosphate => N-Carbamoyl-L-aspartate. Carbamoyl phosphate + L-Aspartate <=> Orthophosphate + N-Carbamoyl-L-aspartate (R01397, EC 2.1.3.2). Catalysed by aspartate carbamoyltransferase catalytic subunit: Cvib_0548.
Step 3: N-Carbamoyl-L-aspartate => (S)-Dihydroorotate. (S)-Dihydroorotate + H2O <=> N-Carbamoyl-L-aspartate (R01993, EC 3.5.2.3). Catalysed by dihydroorotase: Cvib_0900.
Step 4: (S)-Dihydroorotate => Orotate. (S)-Dihydroorotate + Fumarate <=> Orotate + Succinate (R01867, EC 1.3.98.1). Catalysed by dihydroorotate dehydrogenase (fumarate): Cvib_1724. Alternatively: (S)-Dihydroorotate + NAD+ <=> Orotate + H+ + NADH (R01869, EC 1.3.1.14). Catalysed by dihydroorotate dehydrogenase electron transfer subunit: Cvib_0327; dihydroorotate dehydrogenase (NAD+) catalytic subunit: Cvib_1387.
Step 5: Orotate + 5-Phospho-alpha-D-ribose 1-diphosphate => Orotidine 5'-phosphate. Orotidine 5'-phosphate + Diphosphate <=> Orotate + 5-Phospho-alpha-D-ribose 1-diphosphate (R01870, EC 2.4.2.10). Catalysed by orotate phosphoribosyltransferase: Cvib_1691.
Step 6: Orotidine 5'-phosphate => UMP. Orotidine 5'-phosphate <=> UMP + CO2 (R00965, EC 4.1.1.23). Catalysed by orotidine-5'-phosphate decarboxylase: Cvib_0140.

[Siroheme biosynthesis, glutamyl-tRNA => siroheme (module M00846, partly present)]
Step 1: L-Glutamyl-tRNA(Glu) => (S)-4-Amino-5-oxopentanoate. Reaction R04109 (Cvib_1244), as in step 2 of module M00121.
Step 2: (S)-4-Amino-5-oxopentanoate => 5-Aminolevulinate. Reaction R02272 (Cvib_1681), as in step 3 of module M00121.
Step 3: 5-Aminolevulinate => Porphobilinogen. Reaction R00036 (Cvib_1252), as in step 4 of module M00121.
Step 4: Porphobilinogen => Hydroxymethylbilane. Reaction R00084 (Cvib_1245), as in step 5 of module M00121.
Step 5: Hydroxymethylbilane => Uroporphyrinogen III. Reaction R03165 (Cvib_1246, Cvib_0053), as in step 6 of module M00121.
Step 6: Uroporphyrinogen III => Precorrin 2. 2 S-Adenosyl-L-methionine + Uroporphyrinogen III <=> 2 S-Adenosyl-L-homocysteine + Precorrin 2 (R03194, EC 2.1.1.107). Catalysed by uroporphyrinogen III methyltransferase / synthase: Cvib_0053.
Step 7: Precorrin 2 => Sirohydrochlorin. Precorrin 2 + NAD+ <=> Sirohydrochlorin + NADH + H+ (R03947, EC 1.3.1.76). Catalysed by precorrin-2 dehydrogenase: Cvib_0052.
Step 8: Sirohydrochlorin => Siroheme. Reaction R02864. No gene is listed for this step.

[Thiamine biosynthesis, prokaryotes, AIR (+ DXP/tyrosine) => TMP/TPP (module M00127, partly present)]
Step 1: Sulfur-carrier protein => Adenylyl-[sulfur-carrier protein]. Reaction R07459. No gene is listed for this step.
Step 2: Adenylyl-[sulfur-carrier protein] => Thiocarboxy-[sulfur-carrier protein]. Reaction R07461. No gene is listed for this step.
Step 3: New starting compound: L-Tyrosine => Iminoglycine. L-Tyrosine + S-Adenosyl-L-methionine + Reduced acceptor <=> Iminoglycine + 4-Cresol + 5'-Deoxyadenosine + L-Methionine + Acceptor (R10246, EC 4.1.99.19). Catalysed by 2-iminoacetate synthase: Cvib_1361.
Step 4: 1-Deoxy-D-xylulose 5-phosphate + Iminoglycine + Thiocarboxy-[sulfur-carrier protein] => 2-[(2R,5Z)-2-Carboxy-4-methylthiazol-5(2H)-ylidene]ethyl phosphate. 1-Deoxy-D-xylulose 5-phosphate + Iminoglycine + Thiocarboxy-[sulfur-carrier protein] <=> 2-[(2R,5Z)-2-Carboxy-4-methylthiazol-5(2H)-ylidene]ethyl phosphate + Sulfur-carrier protein + 2 H2O (R10247, EC 2.8.1.10). Catalysed by thiazole synthase: Cvib_1360.
Step 5: 2-[(2R,5Z)-2-Carboxy-4-methylthiazol-5(2H)-ylidene]ethyl phosphate => 2-(2-Carboxy-4-methylthiazol-5-yl)ethyl phosphate. Reaction R09977. No gene is listed for this step.
Step 6: New starting compound: Aminoimidazole ribotide => 4-Amino-2-methyl-5-(phosphooxymethyl)pyrimidine. Aminoimidazole ribotide + S-Adenosyl-L-methionine <=> 4-Amino-2-methyl-5-(phosphooxymethyl)pyrimidine + 5'-Deoxyadenosine + L-Methionine + Formate + CO (R03472, EC 4.1.99.17). Catalysed by phosphomethylpyrimidine synthase: Cvib_1273.
Step 7: 4-Amino-2-methyl-5-(phosphooxymethyl)pyrimidine => 4-Amino-5-hydroxymethyl-2-methylpyrimidine diphosphate. ATP + 4-Amino-2-methyl-5-(phosphooxymethyl)pyrimidine <=> ADP + 4-Amino-5-hydroxymethyl-2-methylpyrimidine diphosphate (R04509, EC 2.7.4.7). Catalysed by hydroxymethylpyrimidine/phosphomethylpyrimidine kinase: Cvib_0944.
Step 8: 4-Amino-5-hydroxymethyl-2-methylpyrimidine diphosphate + 2-(2-Carboxy-4-methylthiazol-5-yl)ethyl phosphate => Thiamin monophosphate. 4-Amino-5-hydroxymethyl-2-methylpyrimidine diphosphate + 2-(2-Carboxy-4-methylthiazol-5-yl)ethyl phosphate <=> Thiamin monophosphate + Diphosphate + CO2 (R10712, EC 2.5.1.3). Catalysed by thiamine-phosphate pyrophosphorylase: Cvib_0943.
Step 9: Thiamin monophosphate => Thiamin diphosphate. ATP + Thiamin monophosphate <=> ADP + Thiamin diphosphate (R00617, EC 2.7.4.16). Catalysed by thiamine-monophosphate kinase: Cvib_1576.

[Pantothenate biosynthesis, valine/L-aspartate => pantothenate (module M00119, partly present)]
Step 1: L-Valine <=> 3-Methyl-2-oxobutanoic acid. L-Valine + 2-Oxoglutarate <=> 3-Methyl-2-oxobutanoic acid + L-Glutamate (R01214, EC 2.6.1.42). Catalysed by branched-chain amino acid aminotransferase: Cvib_1391.
Step 2: 3-Methyl-2-oxobutanoic acid => 2-Dehydropantoate. 5,10-Methylenetetrahydrofolate + 3-Methyl-2-oxobutanoic acid + H2O <=> Tetrahydrofolate + 2-Dehydropantoate (R01226, EC 2.1.2.11). Catalysed by 3-methyl-2-oxobutanoate hydroxymethyltransferase: Cvib_0725.
Step 3: 2-Dehydropantoate => (R)-Pantoate. Reaction R02472. No gene is listed for this step.
Step 4: New starting compound: L-Aspartate => beta-Alanine. L-Aspartate <=> beta-Alanine + CO2 (R00489, EC 4.1.1.11). Catalysed by aspartate 1-decarboxylase: Cvib_1551.
Step 5: (R)-Pantoate + beta-Alanine => Pantothenate. ATP + (R)-Pantoate + beta-Alanine <=> AMP + Diphosphate + Pantothenate (R02473, EC 6.3.2.1). Catalysed by pantoate--beta-alanine ligase: Cvib_1423.

[C1-unit interconversion, prokaryotes (module M00140, partly present)]
Step 1: Tetrahydrofolate => 5,10-Methylenetetrahydrofolate. 5,10-Methylenetetrahydrofolate + Glycine + H2O <=> Tetrahydrofolate + L-Serine (R00945, EC 2.1.2.1). Catalysed by glycine hydroxymethyltransferase: Cvib_1381.
Step 2: 5,10-Methylenetetrahydrofolate <=> 5,10-Methenyltetrahydrofolate. 5,10-Methylenetetrahydrofolate + NADP+ <=> 5,10-Methenyltetrahydrofolate + NADPH (R01220, EC 1.5.1.5). Catalysed by methylenetetrahydrofolate dehydrogenase (NADP+) / methenyltetrahydrofolate cyclohydrolase: Cvib_0963.
Step 3: 5,10-Methenyltetrahydrofolate <=> 10-Formyltetrahydrofolate. 5,10-Methenyltetrahydrofolate + H2O <=> 10-Formyltetrahydrofolate + H+ (R01655, EC 3.5.4.9). Catalysed by methylenetetrahydrofolate dehydrogenase (NADP+) / methenyltetrahydrofolate cyclohydrolase: Cvib_0963.
Step 4: 10-Formyltetrahydrofolate => Tetrahydrofolate. Reaction R00943. No gene is listed for this step.

[Lipoic acid biosynthesis, plants and bacteria, octanoyl-ACP => dihydrolipoyl-E2/H (module M00881, partly present)]
Step 1: Octanoyl-[acp] => [Lipoyl-carrier protein E2]-N6-octanoyl-L-lysine. Reaction R12427. No gene is listed for this step.
Step 2: [Lipoyl-carrier protein E2]-N6-octanoyl-L-lysine => Enzyme N6-(dihydrolipoyl)lysine. [Lipoyl-carrier protein E2]-N6-octanoyl-L-lysine + [Fe-S] cluster scaffold protein carrying a [4Fe-4S]2+ cluster + 2 S-Adenosyl-L-methionine + 2 Reduced [2Fe-2S] ferredoxin + 8 H+ <=> Enzyme N6-(dihydrolipoyl)lysine + [Fe-S] cluster scaffold protein + 2 Hydrogen sulfide + 4 Fe2+ + 2 L-Methionine + 2 5'-Deoxyadenosine + 2 Oxidized [2Fe-2S] ferredoxin (R12423, EC 2.8.1.8). Catalysed by lipoyl synthase: Cvib_0857.
Step 3: From the substrate of step 1: Octanoyl-[acp] => [Glycine cleavage system H]-N6-octanoyl-L-lysine. Octanoyl-[acp] + Glycine cleavage system H <=> [Glycine cleavage system H]-N6-octanoyl-L-lysine + Acyl-carrier protein (R12428, EC 2.3.1.181). Catalysed by lipoyl(octanoyl) transferase: Cvib_0724.
Step 4: [Glycine cleavage system H]-N6-octanoyl-L-lysine => Dihydrolipoylprotein. [Glycine cleavage system H]-N6-octanoyl-L-lysine + [Fe-S] cluster scaffold protein carrying a [4Fe-4S]2+ cluster + 2 S-Adenosyl-L-methionine + 2 Reduced [2Fe-2S] ferredoxin + 8 H+ <=> Dihydrolipoylprotein + [Fe-S] cluster scaffold protein + 2 Hydrogen sulfide + 4 Fe2+ + 2 L-Methionine + 2 5'-Deoxyadenosine + 2 Oxidized [2Fe-2S] ferredoxin (R12424, EC 2.8.1.8). Catalysed by lipoyl synthase: Cvib_0857.

[Further reactions]
* Cobyrinate => Cob(II)yrinate a,c diamide. Cobyrinate + 2 L-Glutamine + 2 ATP + 2 H2O <=> Cob(II)yrinate a,c diamide + 2 L-Glutamate + 2 ADP + 2 Orthophosphate (R05815, EC 6.3.5.11). Catalysed by cobyrinic acid a,c-diamide synthase: Cvib_0037, Cvib_0809.
* Hydrogenobyrinate => Hydrogenobyrinate a,c diamide. Hydrogenobyrinate + 2 L-Glutamine + 2 ATP + 2 H2O <=> Hydrogenobyrinate a,c diamide + 2 Orthophosphate + 2 L-Glutamate + 2 ADP (R05224, EC 6.3.5.9). Catalysed by cobyrinic acid a,c-diamide synthase: Cvib_0037, Cvib_0809.
* 2-Methoxy-6-all-trans-polyprenyl-1,4-benzoquinol => 5-Methoxy-2-methyl-3-(all-trans-polyprenyl)benzene-1,4-diol. S-Adenosyl-L-methionine + 2-Methoxy-6-all-trans-polyprenyl-1,4-benzoquinol <=> S-Adenosyl-L-homocysteine + 5-Methoxy-2-methyl-3-(all-trans-polyprenyl)benzene-1,4-diol (R09737, EC 2.1.1.201). Catalysed by demethylmenaquinone methyltransferase / 2-methoxy-6-polyprenyl-1,4-benzoquinol methylase: Cvib_1482.
* D-Mannose 1-phosphate => GDP-mannose. GTP + D-Mannose 1-phosphate <=> Diphosphate + GDP-mannose (R00885, EC 2.7.7.13). Catalysed by mannose-1-phosphate guanylyltransferase: Cvib_1649.
* 7,8-Dihydroneopterin => 6-(Hydroxymethyl)-7,8-dihydropterin. 7,8-Dihydroneopterin <=> Glycolaldehyde + 6-(Hydroxymethyl)-7,8-dihydropterin (R03504, EC 4.1.2.25). Catalysed by 7,8-dihydroneopterin aldolase/epimerase/oxygenase: Cvib_0334.
* 6-(Hydroxymethyl)-7,8-dihydropterin => Dihydropteroate. 6-(Hydroxymethyl)-7,8-dihydropterin + 4-Aminobenzoate <=> Dihydropteroate + H2O (R03066, EC 2.5.1.15). Catalysed by dihydropteroate synthase: Cvib_1461.
* 6-Hydroxymethyl-7,8-dihydropterin diphosphate => Dihydropteroate. 6-Hydroxymethyl-7,8-dihydropterin diphosphate + 4-Aminobenzoate <=> Diphosphate + Dihydropteroate (R03067, EC 2.5.1.15). Catalysed by dihydropteroate synthase: Cvib_1461.
* Dihydropteroate => Dihydrofolate. ATP + Dihydropteroate + L-Glutamate <=> ADP + Orthophosphate + Dihydrofolate (R02237, EC 6.3.2.12, 6.3.2.17). Catalysed by dihydrofolate synthase / folylpolyglutamate synthase: Cvib_1538.
* UDP-glucose => UDP-glucuronate. UDP-glucose + H2O + 2 NAD+ <=> UDP-glucuronate + 2 NADH + 2 H+ (R00286, EC 1.1.1.22). Catalysed by UDPglucose 6-dehydrogenase: Cvib_0945.
* O-Phospho-4-hydroxy-L-threonine => 2-Amino-3-oxo-4-phosphonooxybutyrate. O-Phospho-4-hydroxy-L-threonine + NAD+ <=> 2-Amino-3-oxo-4-phosphonooxybutyrate + NADH + H+ (R05681, EC 1.1.1.262). Catalysed by 4-hydroxythreonine-4-phosphate dehydrogenase: Cvib_1197.
* 2-Amino-3-oxo-4-phosphonooxybutyrate => 3-Amino-2-oxopropyl phosphate. 2-Amino-3-oxo-4-phosphonooxybutyrate <=> 3-Amino-2-oxopropyl phosphate + CO2 (R07406, EC 1.1.1.262). Catalysed by 4-hydroxythreonine-4-phosphate dehydrogenase: Cvib_1197.
* 3-Amino-2-oxopropyl phosphate => Pyridoxine phosphate. 3-Amino-2-oxopropyl phosphate + 1-Deoxy-D-xylulose 5-phosphate <=> Pyridoxine phosphate + Orthophosphate + 2 H2O (R05838, EC 2.6.99.2). Catalysed by pyridoxine 5-phosphate synthase: Cvib_0494.
* Thiamin monophosphate => Thiamine. Thiamin monophosphate + H2O <=> Thiamine + Orthophosphate (R02135, EC 3.1.3.1). Catalysed by alkaline phosphatase: Cvib_1725.
* GTP => (8S)-3',8-Cyclo-7,8-dihydroguanosine 5'-triphosphate. GTP + S-Adenosyl-L-methionine + Reduced acceptor <=> (8S)-3',8-Cyclo-7,8-dihydroguanosine 5'-triphosphate + 5'-Deoxyadenosine + L-Methionine + Acceptor (R09394, EC 4.1.99.22). Catalysed by GTP 3',8-cyclase: Cvib_1355.
* (8S)-3',8-Cyclo-7,8-dihydroguanosine 5'-triphosphate => Precursor Z. (8S)-3',8-Cyclo-7,8-dihydroguanosine 5'-triphosphate + H2O <=> Precursor Z + Diphosphate (R11372, EC 4.6.1.17). Catalysed by cyclic pyranopterin monophosphate synthase: Cvib_0215.
* Adenylated molybdopterin => Molybdoenzyme molybdenum cofactor. Adenylated molybdopterin + Molybdate <=> Molybdoenzyme molybdenum cofactor + AMP + H2O (R09735, EC 2.10.1.1). Catalysed by molybdopterin molybdotransferase: Cvib_0216.
* 8-Amino-7-(carboxyamino)nonanoate => Dethiobiotin. 8-Amino-7-(carboxyamino)nonanoate + ATP <=> Dethiobiotin + ADP + Orthophosphate (R12934, EC 6.3.3.3). Catalysed by dethiobiotin synthetase: Cvib_1707.
* 7,8-Dihydroneopterin 3'-triphosphate => 7,8-Dihydroneopterin. 7,8-Dihydroneopterin 3'-triphosphate + 3 H2O <=> 7,8-Dihydroneopterin + 3 Orthophosphate (R04620, EC 3.1.3.1). Catalysed by alkaline phosphatase: Cvib_1725.
* Chorismate => 4-Amino-4-deoxychorismate. Chorismate + L-Glutamine <=> 4-Amino-4-deoxychorismate + L-Glutamate (R01716, EC 2.6.1.85). Catalysed by para-aminobenzoate synthetase / 4-amino-4-deoxychorismate lyase: Cvib_1468.
* 4-Amino-4-deoxychorismate => 4-Aminobenzoate. 4-Amino-4-deoxychorismate <=> 4-Aminobenzoate + Pyruvate (R05553, EC 4.1.3.38). Catalysed by para-aminobenzoate synthetase / 4-amino-4-deoxychorismate lyase: Cvib_1468.
* GTP => 7,8-Dihydroneopterin 3'-triphosphate. GTP + H2O <=> 7,8-Dihydroneopterin 3'-triphosphate + Formate (R00424, EC 3.5.4.16). Catalysed by GTP cyclohydrolase IA: Cvib_1082.
* 7,8-Dihydroneopterin 3'-triphosphate => 6-Pyruvoyltetrahydropterin. 7,8-Dihydroneopterin 3'-triphosphate <=> 6-Pyruvoyltetrahydropterin + Triphosphate (R04286, EC 4.2.3.12). Catalysed by 6-pyruvoyltetrahydropterin/6-carboxytetrahydropterin synthase: Cvib_1081, Cvib_1256.
* 6-Pyruvoyltetrahydropterin => L-threo-Tetrahydrobiopterin. L-threo-Tetrahydrobiopterin + 2 NADP+ <=> 6-Pyruvoyltetrahydropterin + 2 NADPH + 2 H+ (R09990, EC 1.1.1.325). Catalysed by sepiapterin reductase: Cvib_1180.
* 4-Methyl-5-(2-phosphooxyethyl)thiazole + 4-Amino-5-hydroxymethyl-2-methylpyrimidine diphosphate => Thiamin monophosphate. 4-Amino-5-hydroxymethyl-2-methylpyrimidine diphosphate + 4-Methyl-5-(2-phosphooxyethyl)thiazole <=> Diphosphate + Thiamin monophosphate (R03223, EC 2.5.1.3). Catalysed by thiamine-phosphate pyrophosphorylase: Cvib_0943.
* NAD+ => NADP+. ATP + NAD+ <=> ADP + NADP+ (R00104, EC 2.7.1.23). Catalysed by NAD+ kinase: Cvib_1693.
* 6-Hydroxymethyl-7,8-dihydropterin diphosphate => N-[(7,8-Dihydropterin-6-yl)methyl]-4-(beta-D-ribofuranosyl)aniline 5'-phosphate. 6-Hydroxymethyl-7,8-dihydropterin diphosphate + 4-(beta-D-Ribofuranosyl)aniline 5'-phosphate <=> N-[(7,8-Dihydropterin-6-yl)methyl]-4-(beta-D-ribofuranosyl)aniline 5'-phosphate + Diphosphate (R10339, EC 2.5.1.105). Catalysed by 7,8-dihydropterin-6-yl-methyl-4-(beta-D-ribofuranosyl)aminobenzene 5'-phosphate synthase: Cvib_1583.
* Tetrahydrofolate <=> THF-L-glutamate. ATP + Tetrahydrofolate + L-Glutamate <=> ADP + Orthophosphate + THF-L-glutamate (R00942, EC 6.3.2.17). Catalysed by dihydrofolate synthase / folylpolyglutamate synthase: Cvib_1538.
* UDP-glucuronate <=> UDP-D-galacturonate (R01385, EC 5.1.3.6). Catalysed by UDP-glucuronate 4-epimerase: Cvib_1219.
* 4-Amino-5-hydroxymethyl-2-methylpyrimidine => 4-Amino-2-methyl-5-(phosphooxymethyl)pyrimidine. ATP + 4-Amino-5-hydroxymethyl-2-methylpyrimidine <=> ADP + 4-Amino-2-methyl-5-(phosphooxymethyl)pyrimidine (R03471, EC 2.7.1.49). Catalysed by hydroxymethylpyrimidine/phosphomethylpyrimidine kinase: Cvib_0944.
* Enzyme N6-(dihydrolipoyl)lysine <=> Enzyme N6-(lipoyl)lysine. Enzyme N6-(dihydrolipoyl)lysine + NAD+ <=> Enzyme N6-(lipoyl)lysine + NADH + H+ (R07618, EC 1.8.1.4). Catalysed by dihydrolipoyl dehydrogenase: Cvib_1060.
* L-Methionine => S-Adenosyl-L-methionine. Orthophosphate + Diphosphate + S-Adenosyl-L-methionine <=> ATP + L-Methionine + H2O (R00177, EC 2.5.1.6). Catalysed by S-adenosylmethionine synthetase: Cvib_1121.
* Cob(I)alamin => Cobamide coenzyme. ATP + Cob(I)alamin <=> Triphosphate + Cobamide coenzyme (R01492, EC 2.5.1.17). Catalysed by cob(I)alamin adenosyltransferase: Cvib_0817.
* Biopterin => Tetrahydrobiopterin. Tetrahydrobiopterin + 2 NADP+ <=> Biopterin + 2 NADPH + 2 H+ (R01812, EC 1.5.1.33). Catalysed by pteridine reductase: Cvib_1495.
* L-Cysteine => [Enzyme]-S-sulfanylcysteine. [Enzyme]-cysteine + L-Cysteine <=> [Enzyme]-S-sulfanylcysteine + L-Alanine (R07460, EC 2.8.1.7). Catalysed by cysteine desulfurase: Cvib_0301.
* Biopterin => 7,8-Dihydrobiopterin. 7,8-Dihydrobiopterin + NADP+ <=> Biopterin + NADPH + H+ (R12644, EC 1.5.1.33). Catalysed by pteridine reductase: Cvib_1495.
* 7,8-Dihydrobiopterin => Tetrahydrobiopterin. Tetrahydrobiopterin + NADP+ <=> 7,8-Dihydrobiopterin + NADPH + H+ (R11765, EC 1.5.1.33). Catalysed by pteridine reductase: Cvib_1495.
* THF-polyglutamate <=> THF-polyglutamate. ATP + THF-polyglutamate(n) + L-Glutamate <=> ADP + Orthophosphate + THF-polyglutamate(n+1) (R04241, EC 6.3.2.17). Catalysed by dihydrofolate synthase / folylpolyglutamate synthase: Cvib_1538.

[Other genes on the map]
* Cvib_0333: 2-amino-4-hydroxy-6-hydroxymethyldihydropteridine pyrophosphokinase [K00950; EC 2.7.6.3]

[Modules complete in this genome]
* Adenine ribonucleotide biosynthesis, IMP => ADP,ATP (M00049)
* Pyrimidine ribonucleotide biosynthesis, UMP => UDP/UTP,CDP/CTP (M00052)
* NAD biosynthesis, aspartate => quinolinate => NAD (M00115)
* Menaquinone biosynthesis, chorismate (+ polyprenyl-PP) => menaquinol (M00116)
* Coenzyme A biosynthesis, pantothenate => CoA (M00120)
* Heme biosynthesis, plants and bacteria, glutamate => heme (M00121)
* Biotin biosynthesis, pimeloyl-ACP/CoA => biotin (M00123)
* L-threo-Tetrahydrobiopterin biosynthesis, GTP => L-threo-BH4 (M00843)
